Cardiolipin Biosynthesis CL(20:4(5Z,8Z,11Z,14Z)/18:1(9Z)/22:5(7Z,10Z,13Z,16Z,19Z)/18:1(11Z)) (SMP0079866, PW080882)

Organism: Bos taurus
Category: Metabolic

Reactions:
1. NADH + Dihydroxyacetone phosphate + Hydrogen Ion => NAD + Glycerol 3-phosphate; catalyst: Glycerol-3-phosphate dehydrogenase [NAD(+)], cytoplasmic (GPD1)
2. Arachidonyl-CoA + Glycerol 3-phosphate => Coenzyme A + LPA(20:4(5Z,8Z,11Z,14Z)/0:0); catalyst: Dihydroxyacetone phosphate acyltransferase (GNPAT)
3. LPA(20:4(5Z,8Z,11Z,14Z)/0:0) + Oleoyl-CoA => Coenzyme A + PA(20:4(5Z,8Z,11Z,14Z)/18:1(9Z)); catalyst: 1-acyl-sn-glycerol-3-phosphate acyltransferase delta (AGPAT4)
4. Transport: PA(20:4(5Z,8Z,11Z,14Z)/18:1(9Z)) [Mitochondrial Outer Membrane] => PA(20:4(5Z,8Z,11Z,14Z)/18:1(9Z)) [Mitochondrial Inner Membrane]
5. PA(20:4(5Z,8Z,11Z,14Z)/18:1(9Z)) + Cytidine triphosphate => CDP-DG(20:4(5Z,8Z,11Z,14Z)/18:1(9Z)) + Pyrophosphate; catalyst: Phosphatidate cytidylyltransferase 2 (CDS2); EC 2.7.7.41
6. CDP-DG(20:4(5Z,8Z,11Z,14Z)/18:1(9Z)) + Glycerol 3-phosphate => Cytidine monophosphate + PGP(20:4(5Z,8Z,11Z,14Z)/18:1(9Z)); catalyst: CDP-diacylglycerol--glycerol-3-phosphate 3-phosphatidyltransferase, mitochondrial (PGS1); EC 2.7.8.5
7. Water + PGP(20:4(5Z,8Z,11Z,14Z)/18:1(9Z)) => Phosphate + PG(20:4(5Z,8Z,11Z,14Z)/18:1(9Z)); catalyst: Protein tyrosine phosphatase, mitochondrial 1 (PTPMT1)
8. CDP-DG(22:5(7Z,10Z,13Z,16Z,19Z)/18:1(11Z)) + PG(20:4(5Z,8Z,11Z,14Z)/18:1(9Z)) => Cytidine monophosphate + CL(20:4(5Z,8Z,11Z,14Z)/18:1(9Z)/22:5(7Z,10Z,13Z,16Z,19Z)/18:1(11Z)); catalyst: CRLS1 protein (CRLS1)

Linked pathways:
Glycolysis via Dihydroxyacetone phosphate

Proteins:
Glycerol-3-phosphate dehydrogenase [NAD(+)], cytoplasmic (GPD1, Q5EA88); Phosphatidate cytidylyltransferase 2 (CDS2, A0JNC1); Dihydroxyacetone phosphate acyltransferase (GNPAT, A4IF87); CDP-diacylglycerol--glycerol-3-phosphate 3-phosphatidyltransferase, mitochondrial (PGS1, Q2KJ28); CRLS1 protein (CRLS1, A5PJS7); Protein tyrosine phosphatase, mitochondrial 1 (PTPMT1, Q2NKZ7); 1-acyl-sn-glycerol-3-phosphate acyltransferase delta (AGPAT4, Q5E9R2)

Metabolites:
Arachidonyl-CoA; CDP-DG(20:4(5Z,8Z,11Z,14Z)/18:1(9Z)); CDP-DG(22:5(7Z,10Z,13Z,16Z,19Z)/18:1(11Z)); CL(20:4(5Z,8Z,11Z,14Z)/18:1(9Z)/22:5(7Z,10Z,13Z,16Z,19Z)/18:1(11Z)); Coenzyme A; Cytidine monophosphate; Cytidine triphosphate; Dihydroxyacetone phosphate; Glycerol 3-phosphate; Hydrogen Ion; LPA(20:4(5Z,8Z,11Z,14Z)/0:0); NAD; NADH; Oleoyl-CoA; PA(20:4(5Z,8Z,11Z,14Z)/18:1(9Z)); PG(20:4(5Z,8Z,11Z,14Z)/18:1(9Z)); PGP(20:4(5Z,8Z,11Z,14Z)/18:1(9Z)); Phosphate; Pyrophosphate; Water

Summary:
Cardiolipin (CL) is an important component of the inner mitochondrial membrane where it constitutes about 20% of the total lipid composition. It is essential for the optimal function of numerous enzymes that are involved in mitochondrial energy metabolism. (Wikipedia) Cardiolipin biosynthesis occurs mainly in the mitochondria, but there also exists an alternative synthesis route for CDP-diacylglycerol that takes place in the endoplasmic reticulum. This second route may supplement this pathway. All membrane-localized enzymes are coloured dark green in the image. First, dihydroxyacetone phosphate (or glycerone phosphate) from glycolysis is used by the cytosolic enzyme glycerol-3-phosphate dehydrogenase [NAD(+)] to synthesize sn-glycerol 3-phosphate. Second, the mitochondrial outer membrane enzyme glycerol-3-phosphate acyltransferase esterifies an acyl-group to the sn-1 position of sn-glycerol 3-phosphate to form 1-acyl-sn-glycerol 3-phosphate (lysophosphatidic acid or LPA). Third, the enzyme 1-acyl-sn-glycerol-3-phosphate acyltransferase converts LPA into phosphatidic acid (PA or 1,2-diacyl-sn-glycerol 3-phosphate) by esterifying an acyl-group to the sn-2 position of the glycerol backbone. PA is then transferred to the inner mitochondrial membrane to continue cardiolipin synthesis. Fourth, magnesium-dependent phosphatidate cytidylyltransferase catalyzes the conversion of PA into CDP-diacylglycerol. Fifth, CDP-diacylglycerol--glycerol-3-phosphate 3-phosphatidyltransferase synthesizes phosphatidylglycerophosphate (PGP). Sixth, phosphatidylglycerophosphatase and protein-tyrosine phosphatase dephosphorylates PGP to form phosphatidylglycerol (PG). Last, cardiolipin synthase catalyzes the synthesis of cardiolipin by transferring a phosphatidyl group from a second CDP-diacylglycerol to PG. It requires a divalent metal cation cofactor.